One carbon pool by folate in Campylobacter volucris LMG 24379
Subsystem of KBase model GCF_000816345.1, a genome-scale metabolic model of Campylobacter volucris LMG 24379. It holds 5 reactions and 3 genes.
The model file names no subsystems; reactions are grouped by the subsystem or pathway that their identifiers have in BiGG, VMH, KEGG or MetaCyc, so a group may be only a fragment of its pathway.

reaction | equation | compartment | EC | gene rule | PMID
rxn00907_c0: 5,10-methylenetetrahydrofolate:NADP+ oxidoreductase | NADP + 5-10-Methylenetetrahydrofolate <=> NADPH + 5-10-Methenyltetrahydrofolate | cytosol | 1.5.1.5 | CVOL_RS02600 | -
rxn01211_c0: 5,10-Methenyltetrahydrofolate 5-hydrolase(decyclizing) | H2O + 5-10-Methenyltetrahydrofolate <=> H+ + 10-Formyltetrahydrofolate | cytosol | 3.5.4.9 | CVOL_RS02600 | -
rxn01653_c0: 5-Formyltetrahydrofolate cyclo-ligase (ADP-forming) | ATP + 5-Formyltetrahydrofolate => ADP + Phosphate + 5-10-Methenyltetrahydrofolate | cytosol | 6.3.3.2 | CVOL_RS05980 | -
rxn00686_c0: 5,6,7,8-Tetrahydrofolate:NADP+ oxidoreductase | NADP + Tetrahydrofolate <=> NADPH + H+ + Dihydrofolate | cytosol | 1.5.1.3 | CVOL_RS03350 | -
rxn01602_c0: Dihydrofolate:NADP+ oxidoreductase | NADP + Dihydrofolate <=> NADPH + H+ + Folate | cytosol | 1.5.1.3 | CVOL_RS03350 | -

Genes: CVOL_RS02600, CVOL_RS05980, CVOL_RS03350